One subsystem of AGORA2 Salmonella enterica subsp enterica serovar Enteritidis str 642044 8 1, a genome-scale metabolic model of Salmonella enterica subsp enterica serovar Enteritidis str 642044 8 1, version 2.01: 16 reactions and 31 genes.

1. ADP:alpha-D-aldose-1-phosphate adenylyltransferase
   ADP + beta-L-Aldose 1-phosphate ⇌ ADP-aldose + phosphate  (cytosol)
   Genes: WP_001092251.1

2. Amide hydrolase
   Amide + H2O ⇌ R total + Ammonium  (cytosol)
   Genes: SEEE4441_RS40170 or WP_000800208.1

3. cyclic 2,3-diphosphoglycerate synthase
   2,3-bisphosphonato-D-glycerate(5-) + ATP + H+ ⇌ ADP + Cyclic 2,3-bisphospho-D-glycerate + phosphate  (cytosol)
   Genes: WP_001219253.1 or SEEE4441_RS43475

4. D-Glyceraldehyde 3-phosphate phosphatase
   L-arginine + Glyceraldehyde 3-phosphate ⇌ H+ + L-N2-(2-Carboxyethyl)arginine + phosphate  (cytosol)
   Genes: WP_000357287.1 or SEEE4441_RS40455

5. Carboxylic Acid Dissociation, EC 4.2.1.1
   CO2 + H2O ⇌ H+ + Bicarbonate  (cytosol)
   Genes: (SEEE4441_RS33635 or SEEE4441_RS28740 or WP_001541566.1) or WP_000651591.1

6. Peptidylproline Cis-Trans-Isomerase, EC 5.2.1.8
   Peptidylproline-(Omega=0) ⇌ Peptidylproline-(Omega=180)  (cytosol)
   Genes: WP_000861341.1 or WP_000969434.1

7. Aminoacyl-tRNA Aminoacylhydrolase, EC 3.1.1.29
   N-Substituted-Aminoacyl-tRNA + H2O → N-Substituted-Amino-Acid + tRNA  (cytosol)
   Genes: SEEE4441_RS25740

8. 2-Oxo-acid carboxy-lyase
   2-Oxocarboxylate + H+ ⇌ Aldehyde + CO2  (cytosol)
   Genes: SEEE4441_RS25955

9. primary_alcohol:NAD+ oxidoreductase
   Primary alcohol + NAD+ ⇌ Aldehyde + H+ + NADH  (cytosol)
   Genes: SEEE4441_RS31420 or WP_000864924.1 or WP_000645184.1 or SEEE4441_RS34305 or WP_000152558.1 or SEEE4441_RS34860

10. alcohol:NAD+ oxidoreductase
   2-Hydroxymethylnaphthalene + NAD+ ⇌ 2-Naphthaldehyde + H+ + NADH  (cytosol)
   Genes: SEEE4441_RS31420 or WP_000864924.1 or SEEE4441_RS34305 or WP_000645184.1 or SEEE4441_RS34860 or WP_000152558.1

11. alcohol:NAD+ oxidoreductase
   1-Hydroxymethylnaphthalene + NAD+ ⇌ 1-Naphthaldehyde + H+ + NADH  (cytosol)
   Genes: SEEE4441_RS34860 or WP_000152558.1 or WP_000864924.1 or WP_000645184.1 or SEEE4441_RS34305 or SEEE4441_RS31420

12. Orthophosphoric-monoester phosphohydrolase (alkaline optimum)
   H2O + Phosphate monoester ⇌ H+ + alcohol + phosphate  (cytosol)
   Genes: WP_000217902.1 or WP_000985570.1

13. NAD+:peptide-diphthamide N-(ADP-D-ribosyl)transferase
   NAD+ + Peptide diphthamide ⇌ H+ + Nicotinamide + Peptide N-(ADP-D-ribosyl)diphthamide  (cytosol)
   Genes: SEEE4441_RS30980 or WP_000477838.1

14. [Acetyl-CoA carboxylase] phosphate phosphohydrolase
   [Acetyl-CoA carboxylase] phosphate + H2O ⇌ [Acetyl-CoA carboxylase] + H+ + phosphate  (cytosol)
   Genes: WP_000482226.1

15. Peroxidase (Multiple Substrates), EC 1.11.1.21, 1.11.1.6, 1.11.1.7
   Hydrogen peroxide + methanol → formaldehyde + 2 H2O  (cytosol)
   Genes: (WP_000488349.1 or WP_000019109.1 or SEEE4441_RS27515 or SEEE4441_RS40105) or (SEEE4441_RS40105 or WP_000244731.1)

16. Secondary_alcohol:NAD+ oxidoreductase
   Secondary alcohol + NAD+ ⇌ H+ + Ketone + NADH  (cytosol)
   Genes: SEEE4441_RS34860 or WP_000152558.1 or SEEE4441_RS34305 or WP_000864924.1 or WP_000645184.1 or SEEE4441_RS31420

Subsystem: Miscellaneous